AGORA2 Streptococcus agalactiae STIR CD 27: genome-scale metabolic model of Streptococcus agalactiae STIR CD 27 (version 2.01)
AGORA2 reconstructs the metabolism of human-associated microbes: drafts from KBase/ModelSEED refined with the DEMETER pipeline (Heinken et al. 2023, PMID 36658342).

The model has 2188 reactions, 1972 metabolites and 886 genes. Metabolites by compartment: cytosol 1511, extracellular space 461.

Subsystems (reactions, genes):
- Exchange/demand reaction: 475, 121
- Transport, extracellular: 466, 130
- Drug metabolism: 171, 2
- Glycerophospholipid metabolism: 133, 43
- Fatty acid synthesis: 120, 9
- Nucleotide interconversion: 70, 49
- Cell wall biosynthesis: 61, 35
- Glycolysis/gluconeogenesis: 34, 47
- Folate metabolism: 29, 28
- Xenobiotics metabolism: 27, 22
- Methionine and cysteine metabolism: 23, 29
- Pyruvate metabolism: 23, 38
- Pyrimidine synthesis: 22, 20
- Ubiquinone and other terpenoid-quinone biosynthesis: 20, 4
- Starch and sucrose metabolism: 19, 12
- Arginine and proline metabolism: 18, 27
- Aminosugar metabolism: 18, 24
- Peptide metabolism: 18, 2
- Fructose and mannose metabolism: 17, 27
- Glycine, serine, alanine, and threonine metabolism: 16, 17
- Flavonoid, isoflavonoid, and polyphenol metabolism: 16, 12
- Pentose and glucuronate interconversions: 15, 20
- Pentose phosphate pathway: 15, 26
- Purine catabolism: 14, 16
- Reactions with no subsystem: 14, 19
- NAD metabolism: 14, 16
- Vitamin B2 metabolism: 13, 15
- Histidine metabolism: 13, 5
- Pyrimidine catabolism: 12, 13
- Valine, leucine, and isoleucine metabolism: 12, 6
- Fatty acid oxidation: 11, 11
- Purine synthesis: 11, 11
- Phenylalanine metabolism: 11, 14
- CoA synthesis: 10, 11
- Propanoate metabolism: 10, 18
- Vitamin B12 metabolism: 10, 0
- Thiamine metabolism: 10, 17
- Miscellaneous: 9, 12
- Alanine and aspartate metabolism: 8, 8
- Terpenoid backbone biosynthesis: 8, 6
- Galactose metabolism: 8, 12
- Beta-alanine metabolism: 7, 11
- Heme synthesis: 7, 1
- Squalene and cholesterol synthesis: 7, 14
- Vitamin B6 metabolism: 6, 5
- Tryptophan metabolism: 6, 6
- Glyoxylate and dicarboxylate metabolism: 6, 7
- Inositol phosphate metabolism: 6, 5
- Plant polysaccharide degradation: 5, 4
- Lysine metabolism: 5, 4
- Butanoate metabolism: 5, 10
- Sulfur metabolism: 5, 10
- Glutamate metabolism: 5, 5
- Glutathione metabolism: 5, 6
- Urea cycle: 5, 6
- Nucleotide salvage pathway: 4, 8
- Nucleotide sugar metabolism: 4, 9
- Tetrahydrobiopterin metabolism: 4, 4
- Cholesterol metabolism: 4, 3
- O-glycan degradation: 4, 1
- Vitamin A metabolism: 4, 6
- Tyrosine metabolism: 3, 9
- Bile acid metabolism: 3, 6
- Geraniol degradation: 3, 5
- Fatty acid biosynthesis: 3, 1
- Benzoate degradation: 2, 3
- Zeatin biosynthesis: 2, 2
- Toluene degradation: 2, 2
- Aminobenzoate degradation: 2, 2
- N-glycan degradation: 2, 1
- Ascorbate and aldarate metabolism: 2, 4
- Biotin metabolism: 2, 5
- Atrazine degradation: 2, 4
- C5-branched dibasic acid metabolism: 2, 4
- tRNA Charging: 2, 1
- Bile acid synthesis: 2, 4
- Lipopolysaccharide biosynthesis: 2, 3
- Histone phosphorylation: 2, 4
- Limonene and pinene degradation: 2, 2
- Unassigned: 2, 5
- Selenoamino acid metabolism: 2, 4
- ROS detoxification: 2, 2
- Taurine and hypotaurine metabolism: 2, 5
- Others: 2, 5
- Carbon fixation pathways in prokaryotes: 1, 1
- Steroid metabolism: 1, 1
- Sphingolipid metabolism: 1, 2
- Biosynthesis of siderophore group nonribosomal peptides: 1, 3
- Primary amine metabolism: 1, 3
- Citric acid cycle: 1, 2
- Cyanoamino acid metabolism: 1, 3
- Oxidative phosphorylation: 1, 2
- Lipoate metabolism: 1, 2
- CoA catabolism: 1, 1